Biotin metabolism in butyrate-producing bacterium SM4/1
Subsystem of Path2Models BMID000000142732, a genome-scale metabolic model of butyrate-producing bacterium SM4/1. It holds 8 reactions and 6 genes.
The model assigns no subsystems; reactions are grouped by the KEGG pathway of their KEGG reaction, so a group may be only a fragment of its pathway. Arrows are two-way because the pipeline did not curate directions.

reaction | equation | compartment | EC | gene rule | PMID
MNXR59220_i: dethiobiotin:sulfur sulfurtransferase | 2 H(+) + dethiobiotin(1-) + 2 S-adenosyl-L-methionine + 2 e(-) + a sulfur acceptor <-> biotin + 2 5'-deoxyadenosine + 2 L-methionine zwitterion | intracellular | 2.8.1.6 | CL3_17200 | -
MNXR700_i: S-Adenosyl-L-methionine:8-amino-7-oxononanoate aminotransferase | 8-amino-7-oxononanoic acid zwitterion + S-adenosyl-L-methionine <-> 7,8-diaminononanoate cation + S-adenosyl-4-methylthio-2-oxobutanoate | intracellular | 2.6.1.62 | CL3_24120 | -
MNXR61368_i: 3-hydroxyglutaryl-[acp]-methyl-ester:NADP+ oxidoreductase | H(+) + NADPH + 3-Ketoglutaryl-[acp] methyl ester <-> NADP(+) + 3-Hydroxyglutaryl-[acp] methyl ester | intracellular | 1.1.1.100 | CL3_07610 or CL3_09780 | -
MNXR61369_i: 3-hydroxyglutaryl-[acp]-methyl-ester hydro-lyase | H2O + Enoylglutaryl-[acp] methyl ester <-> 3-Hydroxyglutaryl-[acp] methyl ester | intracellular | 4.2.1.59 | CL3_09810 | -
MNXR61372_i: 3-hydroxypimeloyl-[acp]-methyl-ester:NADP+ oxidoreductase | H(+) + NADPH + 3-Ketopimeloyl-[acp] methyl ester <-> NADP(+) + 3-Hydroxypimeloyl-[acp] methyl ester | intracellular | 1.1.1.100 | CL3_07610 or CL3_09780 | -
MNXR61373_i: 3-hydroxypimeloyl-[acp]-methyl-ester hydro-lyase | H2O + Enoylpimeloyl-[acp] methyl ester <-> 3-Hydroxypimeloyl-[acp] methyl ester | intracellular | 4.2.1.59 | CL3_09810 | -
MNXR61371_i: glutaryl-[acp]-methyl-ester:malonyl-[acyl-carrier protein] C-acyltransferase (decarboxylating) | CO(2) + holo-[acyl-carrier protein] + 3-Ketopimeloyl-[acp] methyl ester <-> carboxyacetyl-[acyl-carrier protein] + Glutaryl-[acp] methyl ester | intracellular | 2.3.1.179, 2.3.1.41 | CL3_09790 | -
MNXR61367_i: malonyl-[acyl-carrier protein]-methyl-ester:malonyl-[acyl-carrier protein] C-acyltransferase | CO(2) + holo-[acyl-carrier protein] + 3-Ketoglutaryl-[acp] methyl ester <-> carboxyacetyl-[acyl-carrier protein] + Malonyl-[acp] methyl ester | intracellular | 2.3.1.179, 2.3.1.41 | CL3_09790 | -